Plant polysaccharide degradation in Streptococcus agalactiae BSU178
Subsystem of AGORA2 Streptococcus agalactiae BSU178, a genome-scale metabolic model of Streptococcus agalactiae BSU178, version 2.01. It holds 5 reactions and 4 genes.

1. UDP-apiose:apigenin 7-O-beta-D-glucoside 2-O-beta-D-apiofuranosyltransferase (ABGAFT)
   Apigenin 7-O-beta-D-glucoside + UDP-apiose <-> Apigenin 7-O-[beta-D-apiosyl-(1->2)-beta-D-glucoside] + H+ + UDP  (cytosol)
   Genes: SAG0104_RS116360

2. Digalacturonate hydrolase (DGNTH)
   Digalacturonate + H2O <-> 2 D-Galacturonate  (cytosol)
   Genes: SAG0104_RS118345

3. a-galactosidase (melibiose) (GALS3), EC 3.2.1.22
   H2O + Melibiose -> D-Galactose + D-glucose  (cytosol)
   Genes: WP_001122132.1 or SAG0104_RS117435

4. a-galactosidase (stachyose) (STYSGH), EC 3.2.1.22
   H2O + Stachyose <-> D-Galactose + Raffinose  (cytosol)
   Genes: WP_001122132.1 or SAG0104_RS117435

5. Raffinose galactohydrolase (RAFGH), EC 3.2.1.22
   H2O + Raffinose -> D-Galactose + Sucrose  (cytosol)
   Genes: SAG0104_RS117435 or WP_001122132.1